Model Exported from COBRA Toolbox (emilpaulitz/PCM): pyrophosphate recycling
Organism: an organism or community that the file does not name
3 reactions and 2 genes.

1. inorganic PPiase (PPiase_h), EC 3.6.1.1
   H2O, water + Diphosphate, Pyrophosphate + 0.641736 prot_G01300 → 2 Orthophosphate + H+, proton  (chloroplast)
   Genes: ATBur_0_5G18030
   Rhea 24576, 24577; KEGG R00004; MetaNetX MNXR145285

2. UDPG pyrophosphorylase (UGPase_h), EC 2.7.7.9
   Uridine triphosphate + H+, proton + Glucose 1-phosphate + 0.0365105 prot_G00883 → Diphosphate, Pyrophosphate + UDP-Glucose  (chloroplast)
   Genes: ATBur_0_3G51180
   Rhea 19889, 19890; KEGG R00289; MetaNetX MNXR152166

3. UDPG pyrophosphorylase (reversible) (UGPase_h_REV), EC 2.7.7.9
   Diphosphate, Pyrophosphate + UDP-Glucose + 0.0365105 prot_G00883 → Uridine triphosphate + H+, proton + Glucose 1-phosphate  (chloroplast)
   Genes: ATBur_0_3G51180
   Rhea 19889, 19890; KEGG R00289; MetaNetX MNXR152166

Genes: ATBur_0_5G18030, ATBur_0_3G51180